One subsystem of Path2Models BMID000000141444, a genome-scale metabolic model of Bacteroides fragilis (strain ATCC 25285 / NCTC 9343): 1 reaction and 2 genes.
The model assigns no subsystems; reactions are grouped by the KEGG pathway of their KEGG reaction, so a group may be only a fragment of its pathway. Arrows are two-way because the pipeline did not curate directions.

1. Acetyl-CoA:carbon-dioxide ligase (ADP-forming), EC 6.4.1.2
   H(+) + malonyl-CoA(5-) + ADP + phosphate <=> acetyl-CoA(4-) + ATP + bicarbonate  (intracellular)
   Genes: BF1624 or BF3337

Genes: BF1624, BF3337

Subsystem: Aflatoxin biosynthesis